Tryptophan metabolism in Escherichia coli MS 21-1
Subsystem of Escherichia_15 (cgj-tang/MAMBO_MCMC_run), a genome-scale metabolic model of Escherichia coli MS 21-1. It holds 8 reactions and 6 genes.
The model file names no subsystems; reactions are grouped by the subsystem or pathway that their identifiers have in BiGG, VMH, KEGG or MetaCyc, so a group may be only a fragment of its pathway.

- 4 O2 + 2 3-Hydroxyanthranilate <-> 2 H2O2 + 2 H+ + 2 O2- + Cinnavalininate in the cytosol_0. Hydorogen-peroxide:hydrogen-peroxide oxidoreductase (EC 1.11.1.21, 1.11.1.6), encoded by (fig|749527.3.peg.3062) or (fig|749527.3.peg.3471).
- CO2 + 5-Hydroxykynurenamine <-> H+ + 5-Hydroxykynurenine in the cytosol_0. 5-Hydroxykynurenamine decarboxy-lyase (EC 4.1.1.28), encoded by fig|749527.3.peg.1968.
- L-Tryptophan + H+ -> CO2 + Tryptamine in the cytosol_0. L-Tryptophan decarboxy-lyase (EC 4.1.1.105, 4.1.1.28), encoded by fig|749527.3.peg.1968.
- H2O + L-Tryptophan -> NH3 + Pyruvate + indol in the cytosol_0. L tryptophan indole lyase deaminating pyruvate forming (EC 4.1.99.1), encoded by fig|749527.3.peg.5280.
- H2O + NADP + 5-(2'-Formylethyl)-4,6-dihydroxypicolinate <-> NADPH + 2 H+ + 5-(2'-Carboxyethyl)-4,6-dihydroxypicolinate in the cytosol_0. rxn03366 (EC 1.2.1.-), encoded by fig|749527.3.peg.2077.
- H2O + NAD + 5-(2'-Formylethyl)-4,6-dihydroxypicolinate <-> NADH + 2 H+ + 5-(2'-Carboxyethyl)-4,6-dihydroxypicolinate in the cytosol_0. rxn03365 (EC 1.2.1.-), encoded by fig|749527.3.peg.2077.
- H+ + 5-Hydroxy-L-tryptophan <-> CO2 + Serotonin in the cytosol_0. 5-Hydroxy-L-tryptophan decarboxy-lyase (EC 4.1.1.28), encoded by fig|749527.3.peg.1968.
- H2O + Indole-3-acetamide -> NH3 + Indoleacetate in the cytosol_0. Indole-3-acetamide amidohydrolase (EC 3.5.1.4), encoded by fig|749527.3.peg.1026.

Genes: fig|749527.3.peg.3062, fig|749527.3.peg.3471, fig|749527.3.peg.1968, fig|749527.3.peg.5280, fig|749527.3.peg.2077, fig|749527.3.peg.1026